# Ribosome - Streptomyces sp. 4F
KEGG pathway strf03010
Organism: Streptomyces sp. 4F (Prokaryotes > Bacteria > Actinomycetota > Streptomyces)
Derived from the reference map by orthology, which does not show that the pathway is active here.
Class: Genetic Information Processing > Translation

Genes:
  ASR50_06555: 16S ribosomal RNA [K01977]
  ASR50_08645: 16S ribosomal RNA [K01977]
  ASR50_14595: 16S ribosomal RNA [K01977]
  ASR50_17855: 16S ribosomal RNA [K01977]
  ASR50_20220: 16S ribosomal RNA [K01977]
  ASR50_25985: 16S ribosomal RNA [K01977]
  ASR50_06550: 23S ribosomal RNA [K01980]
  ASR50_08640: 23S ribosomal RNA [K01980]
  ASR50_14590: 23S ribosomal RNA [K01980]
  ASR50_17860: 23S ribosomal RNA [K01980]
  ASR50_20225: 23S ribosomal RNA [K01980]
  ASR50_25990: 23S ribosomal RNA [K01980]
  ASR50_06545: 5S ribosomal RNA [K01985]
  ASR50_08635: 5S ribosomal RNA [K01985]
  ASR50_14585: 5S ribosomal RNA [K01985]
  ASR50_17865: 5S ribosomal RNA [K01985]
  ASR50_20230: 5S ribosomal RNA [K01985]
  ASR50_25995: 5S ribosomal RNA [K01985]
  rpsA (ASR50_09750): 30S ribosomal protein S1 [K02945]
  ASR50_25470: 30S ribosomal protein S2 [K02967]
  ASR50_21465: 30S ribosomal protein S3 [K02982]
  ASR50_07105: 30S ribosomal protein S4 [K02986]
  ASR50_21520: 30S ribosomal protein S5 [K02988]
  ASR50_16915: 30S ribosomal protein S6 [K02990]
  ASR50_21305: 30S ribosomal protein S7 [K02992]
  ASR50_21505: 30S ribosomal protein S8 [K02994]
  ASR50_21600: 30S ribosomal protein S9 [K02996]
  ASR50_21430: 30S ribosomal protein S10 [K02946]
  ASR50_21565: 30S ribosomal protein S11 [K02948]
  ASR50_21300: 30S ribosomal protein S12 [K02950]
  ASR50_21560: 30S ribosomal protein S13 [K02952]
  ASR50_01780: 30S ribosomal protein S14 [K02954]
  rpsN (ASR50_21500): 30S ribosomal protein S14 [K02954]
  ASR50_25935: 30S ribosomal protein S15 [K02956]
  ASR50_25385: 30S ribosomal protein S16 [K02959]
  ASR50_21480: 30S ribosomal protein S17 [K02961]
  ASR50_01805: 30S ribosomal protein S18 [K02963]
  ASR50_16925: 30S ribosomal protein S18 [K02963]
  ASR50_21455: 30S ribosomal protein S19 [K02965]
  ASR50_12365: 30S ribosomal protein S20 [K02968]
  ASR50_21265: 50S ribosomal protein L1 [K02863]
  ASR50_21450: 50S ribosomal protein L2 [K02886]
  ASR50_21435: 50S ribosomal protein L3 [K02906]
  ASR50_21440: 50S ribosomal protein L4 [K02926]
  ASR50_21495: 50S ribosomal protein L5 [K02931]
  ASR50_21510: 50S ribosomal protein L6 [K02933]
  ASR50_16930: 50S ribosomal protein L9 [K02939]
  ASR50_21275: 50S ribosomal protein L10 [K02864]
  ASR50_21260: 50S ribosomal protein L11 [K02867]
  ASR50_21280: 50S ribosomal protein L7 [K02935]
  ASR50_21595: 50S ribosomal protein L13 [K02871]
  ASR50_21485: 50S ribosomal protein L14 [K02874]
  ASR50_21530: 50S ribosomal protein L15 [K02876]
  ASR50_21470: 50S ribosomal protein L16 [K02878]
  ASR50_21575: 50S ribosomal protein L17 [K02879]
  ASR50_21515: 50S ribosomal protein L18 [K02881]
  rplS (ASR50_25405): 50S ribosomal protein L19 [K02884]
  ASR50_07645: 50S ribosomal protein L20 [K02887]
  ASR50_12525: 50S ribosomal protein L21 [K02888]
  ASR50_21460: 50S ribosomal protein L22 [K02890]
  ASR50_21445: 50S ribosomal protein L23 [K02892]
  ASR50_21490: 50S ribosomal protein L24 [K02895]
  ASR50_19650: 50S ribosomal protein L25 [K02897]
  ASR50_12520: 50S ribosomal protein L27 [K02899]
  ASR50_01785: 50S ribosomal protein L28 [K02902]
  ASR50_25250: 50S ribosomal protein L28 [K02902]
  ASR50_21475: 50S ribosomal protein L29 [K02904]
  ASR50_21525: 50S ribosomal protein L30 [K02907]
  ASR50_01795: 50S ribosomal protein L31 [K02909]
  ASR50_02870: 50S ribosomal protein L31 [K02909]
  ASR50_05700: 50S ribosomal protein L31 [K02909]
  ASR50_24265: 50S ribosomal protein L31 [K02909]
  ASR50_01765: 50S ribosomal protein L32 [K02911]
  ASR50_25285: 50S ribosomal protein L32 [K02911]
  ASR50_01790: 50S ribosomal protein L33 [K02913]
  ASR50_02875: 50S ribosomal protein L33 [K02913]
  ASR50_21210: 50S ribosomal protein L33 [K02913]
  ASR50_16790: 50S ribosomal protein L34 [K02914]
  ASR50_07650: 50S ribosomal protein L35 [K02916]
  ASR50_02865: 50S ribosomal protein L36 [K02919]
  rpmJ (ASR50_21555): 50S ribosomal protein L36 [K02919]
